One subsystem of modelKMX_PH20 (edkerk/pcSecYeastSpecies), a genome-scale metabolic model of an organism or community that the file does not name: 21473 reactions and 269 genes (part 1 of 102).
The model file names no subsystems; reactions are grouped by the subsystem or pathway that their identifiers have in BiGG, VMH, KEGG or MetaCyc, so a group may be only a fragment of its pathway.

- alpha-D-glucose 6-phosphate [mitochondrion] + UDP-D-glucose [mitochondrion] -> H+ [cytoplasm] + alpha,alpha-trehalose 6-phosphate [mitochondrion] + UDP [mitochondrion]. UDPglucose:D-glucose-6-phosphate 1-alpha-D-glucosyltransferase, encoded by KLMA_80317.
- alpha-D-glucose 6-phosphate [mitochondrion] + UDP-D-glucose [mitochondrion] -> H+ [cytoplasm] + alpha,alpha-trehalose 6-phosphate [mitochondrion] + UDP [mitochondrion]. UDPglucose:D-glucose-6-phosphate 1-alpha-D-glucosyltransferase, encoded by KLMA_20023.
- alpha-D-glucose 6-phosphate [mitochondrion] + UDP-D-glucose [mitochondrion] -> H+ [cytoplasm] + alpha,alpha-trehalose 6-phosphate [mitochondrion] + UDP [mitochondrion]. UDPglucose:D-glucose-6-phosphate 1-alpha-D-glucosyltransferase, encoded by KLMA_20074.
- 3 H+ [cytoplasm] + ADP [mitochondrion] + phosphate [mitochondrion] -> 3 H+ [mitochondrion] + H2O [mitochondrion] + ATP [mitochondrion]. ADP[m]+3 H+[c]+phosphate[m]=>ATP[m]+3 H+[m]+H2O[m], encoded by KLMA_90010.
- 3 H+ [cytoplasm] + ADP [mitochondrion] + phosphate [mitochondrion] -> 3 H+ [mitochondrion] + H2O [mitochondrion] + ATP [mitochondrion]. ADP[m]+3 H+[c]+phosphate[m]=>ATP[m]+3 H+[m]+H2O[m], encoded by KLMA_40417.
- 3 H+ [cytoplasm] + ADP [mitochondrion] + phosphate [mitochondrion] -> 3 H+ [mitochondrion] + H2O [mitochondrion] + ATP [mitochondrion]. ADP[m]+3 H+[c]+phosphate[m]=>ATP[m]+3 H+[m]+H2O[m], encoded by KLMA_50597.
- 3 H+ [cytoplasm] + ADP [mitochondrion] + phosphate [mitochondrion] -> 3 H+ [mitochondrion] + H2O [mitochondrion] + ATP [mitochondrion]. ADP[m]+3 H+[c]+phosphate[m]=>ATP[m]+3 H+[m]+H2O[m], encoded by KLMA_90009.
- 3 H+ [cytoplasm] + ADP [mitochondrion] + phosphate [mitochondrion] -> 3 H+ [mitochondrion] + H2O [mitochondrion] + ATP [mitochondrion]. ADP[m]+3 H+[c]+phosphate[m]=>ATP[m]+3 H+[m]+H2O[m], encoded by KLMA_90012.
- 3 H+ [cytoplasm] + ADP [mitochondrion] + phosphate [mitochondrion] -> 3 H+ [mitochondrion] + H2O [mitochondrion] + ATP [mitochondrion]. ADP[m]+3 H+[c]+phosphate[m]=>ATP[m]+3 H+[m]+H2O[m], encoded by KLMA_10024.
- 3 H+ [cytoplasm] + ADP [mitochondrion] + phosphate [mitochondrion] -> 3 H+ [mitochondrion] + H2O [mitochondrion] + ATP [mitochondrion]. ADP[m]+3 H+[c]+phosphate[m]=>ATP[m]+3 H+[m]+H2O[m], encoded by KLMA_60192.
- 3 H+ [cytoplasm] + ADP [mitochondrion] + phosphate [mitochondrion] -> 3 H+ [mitochondrion] + H2O [mitochondrion] + ATP [mitochondrion]. ADP[m]+3 H+[c]+phosphate[m]=>ATP[m]+3 H+[m]+H2O[m], encoded by KLMA_70216.
- 3 H+ [cytoplasm] + ADP [mitochondrion] + phosphate [mitochondrion] -> 3 H+ [mitochondrion] + H2O [mitochondrion] + ATP [mitochondrion]. ADP[m]+3 H+[c]+phosphate[m]=>ATP[m]+3 H+[m]+H2O[m], encoded by KLMA_20085.
- 3 H+ [cytoplasm] + ADP [mitochondrion] + phosphate [mitochondrion] -> 3 H+ [mitochondrion] + H2O [mitochondrion] + ATP [mitochondrion]. ADP[m]+3 H+[c]+phosphate[m]=>ATP[m]+3 H+[m]+H2O[m], encoded by KLMA_10717.
- H+ [cytoplasm] + NADH [cytoplasm] + ubiquinone-6 [mitochondrion] -> NAD [cytoplasm] + ubiquinol-6 [mitochondrion]. NADH:ubiquinone oxidoreductase, encoded by KLMA_10695.
- H+ [cytoplasm] + NADH [cytoplasm] + ubiquinone-6 [mitochondrion] -> NAD [cytoplasm] + ubiquinol-6 [mitochondrion]. NADH:ubiquinone oxidoreductase, encoded by KLMA_10279.
- 2-(alpha-hydroxyethyl)thiamine diphosphate [mitochondrion] + H2O [mitochondrion] + ATP [mitochondrion] -> 2-(alpha-hydroxyethyl)thiamine diphosphate [cytoplasm] + H+ [mitochondrion] + ADP [mitochondrion] + phosphate [mitochondrion]. active diffusion: 2-(alpha-hydroxyethyl)thiamine diphosphate [m]=>[c], encoded by KLMA_10089.
- 2-(alpha-hydroxyethyl)thiamine diphosphate [mitochondrion] + H2O [mitochondrion] + ATP [mitochondrion] -> 2-(alpha-hydroxyethyl)thiamine diphosphate [cytoplasm] + H+ [mitochondrion] + ADP [mitochondrion] + phosphate [mitochondrion]. active diffusion: 2-(alpha-hydroxyethyl)thiamine diphosphate [m]=>[c], encoded by KLMA_80021.
- 2-(alpha-hydroxyethyl)thiamine diphosphate [mitochondrion] + H2O [mitochondrion] + ATP [mitochondrion] -> 2-(alpha-hydroxyethyl)thiamine diphosphate [cytoplasm] + H+ [mitochondrion] + ADP [mitochondrion] + phosphate [mitochondrion]. active diffusion: 2-(alpha-hydroxyethyl)thiamine diphosphate [m]=>[c], encoded by KLMA_30034.
- ATP [cytoplasm] + H2O [cytoplasm] + fecosterol [cytoplasm] -> H+ [cytoplasm] + ADP [cytoplasm] + phosphate [cytoplasm] + fecosterol [extracellular]. active diffusion: fecosterol [c]=>[e], encoded by KLMA_20644.
- ATP [cytoplasm] + H2O [cytoplasm] + fecosterol [cytoplasm] -> H+ [cytoplasm] + ADP [cytoplasm] + phosphate [cytoplasm] + fecosterol [extracellular]. active diffusion: fecosterol [c]=>[e], encoded by KLMA_50118.
- ATP [cytoplasm] + H2O [cytoplasm] + fecosterol [cytoplasm] -> H+ [cytoplasm] + ADP [cytoplasm] + phosphate [cytoplasm] + fecosterol [extracellular]. active diffusion: fecosterol [c]=>[e], encoded by KLMA_70191.
- ATP [cytoplasm] + H2O [cytoplasm] + fecosterol [cytoplasm] -> H+ [cytoplasm] + ADP [cytoplasm] + phosphate [cytoplasm] + fecosterol [extracellular]. active diffusion: fecosterol [c]=>[e], encoded by KLMA_10710.
- ATP [cytoplasm] + H2O [cytoplasm] + fecosterol [cytoplasm] -> H+ [cytoplasm] + ADP [cytoplasm] + phosphate [cytoplasm] + fecosterol [extracellular]. active diffusion: fecosterol [c]=>[e], encoded by KLMA_50290.
- H2O [mitochondrion] + ATP [mitochondrion] + glutathione [mitochondrion] -> H+ [mitochondrion] + ADP [mitochondrion] + phosphate [mitochondrion] + glutathione [cytoplasm]. active diffusion: glutathione [m]=>[c], encoded by KLMA_10506.
- glutathione [cytoplasm] <-> glutathione [endoplasmic reticulum]. transport GSH from c to er, no gene assigned.
- 2 glutathione [endoplasmic reticulum] + KLMA_10787_DSB_OG_M1_M9_misf [endoplasmic reticulum] -> 2 H+[endoplasmic reticulum] + glutathione disulfide [endoplasmic reticulum] + KLMA_10787_DSB_OG_M1_M9_misf_G1 [endoplasmic reticulum]. KLMA 10787 DSB OG M1 M9 ERAD2A sec Pdi1p complex, no gene assigned.
- 4 H2O[endoplasmic reticulum] + KLMA_10787_DSB_OG_M1_M9_misf_G1 [endoplasmic reticulum] -> 4 D-mannose [endoplasmic reticulum] + KLMA_10787_DSB_OG_M1_M9_misf_G2 [endoplasmic reticulum]. KLMA_10787_DSB_OG_M1_M9_ER demanosylation_s_ERAD3A_sec_Mns1p_complex, no gene assigned.
- 4 H2O[endoplasmic reticulum] + KLMA_10787_DSB_OG_M1_M9_misf_G2 [endoplasmic reticulum] -> 4 D-mannose [endoplasmic reticulum] + KLMA_10787_DSB_OG_M1_M9_misf_G3 [endoplasmic reticulum]. KLMA_10787_DSB_OG_M1_M9_ERNG_FL_NG_Htm1p_Pdi1P complex ER demanosylation, no gene assigned.
- D-mannose [cytoplasm] <-> D-mannose [endoplasmic reticulum]. D_mannose transport, no gene assigned.
- H+ [cytoplasm] <-> H+[endoplasmic reticulum]. diffusion: H+ [c]<=>[r], no gene assigned.
- H+[endoplasmic reticulum] + palmitoyl-CoA [endoplasmic reticulum] + malonyl-CoA [endoplasmic reticulum] -> coenzyme A[endoplasmic reticulum] + 3-oxooctadecanoyl-CoA [endoplasmic reticulum] + CO2 [endoplasmic reticulum]. elongase II (3-oxooctadecanoyl-CoA), no gene assigned.
- coenzyme A[endoplasmic reticulum] + ATP [endoplasmic reticulum] + cerotic acid [endoplasmic reticulum] <-> hexacosanoyl-CoA [endoplasmic reticulum] + AMP [endoplasmic reticulum] + diphosphate [endoplasmic reticulum]. fatty-acid--CoA ligase (cerotic acid)[er], no gene assigned.
- hexacosanoyl-CoA [endoplasmic reticulum] + KLMA_10005_GPI_G3 [endoplasmic reticulum] -> H+[endoplasmic reticulum] + coenzyme A[endoplasmic reticulum] + KLMA_10005_GPI_G4 [endoplasmic reticulum]. KLMA_10005_GPI_C26 saturated acyl chain is transferred to the sn-2 position_Gup1p, no gene assigned.
- ceramide-3(C26) [endoplasmic reticulum] + KLMA_10005_GPI_G4 [endoplasmic reticulum] -> 1,2-diacyl-sn-glycerol[endoplasmic reticulum] + KLMA_10005_GPI_G5 [endoplasmic reticulum]. KLMA_10005_GPI_the lipid moiety is further changed to ceramide consisting of PHS with a hydroxy-C26 fatty acid_Cwh43p_Gpi7p_Mcd4p_complex, no gene assigned.
- H2O[endoplasmic reticulum] + KLMA_10005_GPI_G5 [endoplasmic reticulum] -> O-phosphoethanolamine [endoplasmic reticulum] + KLMA_10005_GPI_G6 [endoplasmic reticulum]. KLMA_10005_GPI_removes a PEtN on the second mannose_Ted1p, no gene assigned.
- 2 Glucose(3)Mannose(9)GlucoseNAc(2)-PP-dolichol [endoplasmic reticulum] + KLMA_10005_GPI_G6 [endoplasmic reticulum] -> 2 dolichyl phosphate[endoplasmic reticulum] + KLMA_10005_GPI_G6_G3M9 [endoplasmic reticulum]. KLMA_10005_GPI_G6_ERNG_NG_OSTC_complex ER N-glycosylation, no gene assigned.
- 2 H2O[endoplasmic reticulum] + KLMA_10005_GPI_G6_G3M9 [endoplasmic reticulum] -> 2 D-glucose[endoplasmic reticulum] + KLMA_10005_GPI_G6_G2M9 [endoplasmic reticulum]. KLMA_10005_GPI_G6_ERNG_FLI_NG_Cwh41p_complex ER Glycan trimming I, no gene assigned.
- 2 H2O[endoplasmic reticulum] + KLMA_10005_GPI_G6_G2M9 [endoplasmic reticulum] -> 2 D-glucose[endoplasmic reticulum] + KLMA_10005_GPI_G6_G1M9 [endoplasmic reticulum]. KLMA_10005_GPI_G6_ERNG_FLII_NG_Rot2p_complex ER Glycan trimming II, no gene assigned.
- 2 H2O[endoplasmic reticulum] + KLMA_10005_GPI_G6_G1M9 [endoplasmic reticulum] -> 2 D-glucose[endoplasmic reticulum] + KLMA_10005_GPI_G6_M9 [endoplasmic reticulum]. KLMA_10005_GPI_G6_ERNG_FLIII_NG_Rot2p_complex ER Glycan trimming III, no gene assigned.
- 2 H2O[endoplasmic reticulum] + KLMA_10005_GPI_G6_M9 [endoplasmic reticulum] -> 2 D-mannose [endoplasmic reticulum] + KLMA_10005_GPI_G6_M8 [endoplasmic reticulum]. KLMA_10005_GPI_G6_ERNG_FLIV_NG_Mns1p_complex ER demanosylation I, no gene assigned.
- H2O[endoplasmic reticulum] + GTP [endoplasmic reticulum] + KLMA_10005_GPI_G6_M8 [endoplasmic reticulum] -> H+[endoplasmic reticulum] + GDP [endoplasmic reticulum] + phosphate [endoplasmic reticulum] + KLMA_10005_GPI_G6_M8_GPI_G1_COP [endoplasmic reticulum]. KLMA_10005_GPI_G6_M8_COPII_GPI_ERGL1C_sec_Sec12p_Sar1p_Sec23p_Sec24p_Emp24p_Erp1p_Erp2p_Erv25p_Bos1p_Bet1p_complex Pre budding complex forming for GPI-anchored proteins, no gene assigned.
- KLMA_10005_GPI_G6_M8_GPI_G1_COP [endoplasmic reticulum] -> KLMA 10005 GPI G6 M8 GPI G2 COP [cytoplasm]. KLMA_10005_GPI_G6_M8_COPII_GPI_ERGLB_Sec13p_Sec31p_Sec16p_Sed4p_Sec5p_Sec17p COPII formation, no gene assigned.
- H2O [cytoplasm] + GTP [cytoplasm] + KLMA 10005 GPI G6 M8 GPI G2 COP [cytoplasm] -> H+ [cytoplasm] + phosphate [cytoplasm] + GDP [cytoplasm] + KLMA 10005 GPI G6 M8[Golgi] [Golgi]. KLMA_10005_GPI_G6_M8_COPII_GPI_ERGLB_Ypt1p_Uso1p_bug1p_Bet3p_Bet5p_Trs20p_Trs23p_Trs31p_Trs33p COPII fusion, no gene assigned.
- H+[endoplasmic reticulum] + malonyl-CoA [endoplasmic reticulum] + stearoyl-CoA [endoplasmic reticulum] -> coenzyme A[endoplasmic reticulum] + CO2 [endoplasmic reticulum] + 3-oxoicosanoyl-CoA [endoplasmic reticulum]. elongase II or III (3-oxoicosanoyl-CoA), no gene assigned.
- CoA [cytoplasm] <-> coenzyme A[endoplasmic reticulum]. transport coenzyme A[c]to[er], no gene assigned.
- H+[endoplasmic reticulum] + NADPH[endoplasmic reticulum] + 3-oxoicosanoyl-CoA [endoplasmic reticulum] -> NADP(+)[endoplasmic reticulum] + 3-hydroxyicosanoyl-CoA [endoplasmic reticulum]. B-ketoacyl-CoA reductase (3-hydroxyicosanoyl-CoA), no gene assigned.
- NADP(+) [cytoplasm] <-> NADP(+)[endoplasmic reticulum]. diffusion: NADP(+) [c]<=>[r], no gene assigned.
- 3-hydroxyicosanoyl-CoA [endoplasmic reticulum] <-> H2O[endoplasmic reticulum] + trans-icos-2-enoyl-CoA [endoplasmic reticulum]. B-hydroxyacyl-CoA dehydratase (trans-icos-2-enoyl-CoA), no gene assigned.
- 3-hydroxyoctadecanoyl-CoA [endoplasmic reticulum] <-> H2O[endoplasmic reticulum] + trans-octadec-2-enoyl-CoA [endoplasmic reticulum]. B-hydroxyacyl-CoA dehydratase (trans-octadec-2-enoyl-CoA), no gene assigned.
- 3-hydroxydocosanoyl-CoA [endoplasmic reticulum] <-> H2O[endoplasmic reticulum] + trans-docos-2-enoyl-CoA [endoplasmic reticulum]. B-hydroxyacyl-CoA dehydratase (trans-docos-2-enoyl-CoA), no gene assigned.
- 3-hydroxytetracosanoyl-CoA [endoplasmic reticulum] <-> H2O[endoplasmic reticulum] + trans-tetracos-2-enoyl-CoA [endoplasmic reticulum]. B-hydroxyacyl-CoA dehydratase (trans-tetracos-2-enoyl-CoA), no gene assigned.
- (S)-3-hydroxyhexacosanoyl-CoA [endoplasmic reticulum] <-> H2O[endoplasmic reticulum] + trans-hexacos-2-enoyl-CoA [endoplasmic reticulum]. B-hydroxyacyl-CoA dehydratase (trans-hexacos-2-enoyl-CoA), no gene assigned.
- H2O[endoplasmic reticulum] + KLMA_10005_GPI_G2 [endoplasmic reticulum] -> oleate [endoplasmic reticulum] + KLMA_10005_GPI_G3 [endoplasmic reticulum]. KLMA_10005_GPI_removal of the unsaturated acyl chain at the sn-2 position of diacylglycerol to form lyso-GPI_Per1p, no gene assigned.
- oleate [endoplasmic reticulum] <-> oleate [endoplasmic reticulum membrane]. oleate transporting out er, no gene assigned.
- oleate [cytoplasm] <-> oleate [endoplasmic reticulum]. transport oleate[c]to[er], no gene assigned.
- 14 H2O[endoplasmic reticulum] + 14 ATP [endoplasmic reticulum] + KLMA_10005_GPI_G6_M9 [endoplasmic reticulum] -> 14 H+[endoplasmic reticulum] + 14 phosphate [endoplasmic reticulum] + 14 ADP [endoplasmic reticulum] + KLMA_10005_GPI_G6_M9_misf [endoplasmic reticulum]. KLMA 10005 GPI G6 M9 ERAD misfold sec Kar2p complex, no gene assigned.
- H+[endoplasmic reticulum] + malonyl-CoA [endoplasmic reticulum] + icosanoyl-CoA [endoplasmic reticulum] -> coenzyme A[endoplasmic reticulum] + CO2 [endoplasmic reticulum] + 3-oxodocosanoyl-CoA [endoplasmic reticulum]. elongase II or III (3-oxodocosanoyl-CoA), no gene assigned.
- H+[endoplasmic reticulum] + NADPH[endoplasmic reticulum] + 3-oxodocosanoyl-CoA [endoplasmic reticulum] -> NADP(+)[endoplasmic reticulum] + 3-hydroxydocosanoyl-CoA [endoplasmic reticulum]. B-ketoacyl-CoA reductase (3-hydroxydocosanoyl-CoA), no gene assigned.
- H+[endoplasmic reticulum] + malonyl-CoA [endoplasmic reticulum] + docosanoyl-CoA [endoplasmic reticulum] -> coenzyme A[endoplasmic reticulum] + CO2 [endoplasmic reticulum] + 3-oxotetracosanoyl-CoA [endoplasmic reticulum]. elongase II or III (3-oxotetracosanoyl-CoA), no gene assigned.
- H+[endoplasmic reticulum] + NADPH[endoplasmic reticulum] + 3-oxotetracosanoyl-CoA [endoplasmic reticulum] -> NADP(+)[endoplasmic reticulum] + 3-hydroxytetracosanoyl-CoA [endoplasmic reticulum]. B-ketoacyl-CoA reductase (3-hydroxytetracosanoyl-CoA), no gene assigned.
- H+[endoplasmic reticulum] + malonyl-CoA [endoplasmic reticulum] + tetracosanoyl-CoA [endoplasmic reticulum] -> coenzyme A[endoplasmic reticulum] + CO2 [endoplasmic reticulum] + 3-oxohexacosanoyl-CoA [endoplasmic reticulum]. elongase III (3-oxohexacosanoyl-CoA), no gene assigned.
- H+[endoplasmic reticulum] + NADPH[endoplasmic reticulum] + 3-oxohexacosanoyl-CoA [endoplasmic reticulum] -> NADP(+)[endoplasmic reticulum] + (S)-3-hydroxyhexacosanoyl-CoA [endoplasmic reticulum]. B-ketoacyl-CoA reductase ((S)-3-hydroxyhexacosanoyl-CoA), no gene assigned.
- H+[endoplasmic reticulum] + NADPH[endoplasmic reticulum] + 3-oxooctadecanoyl-CoA [endoplasmic reticulum] -> NADP(+)[endoplasmic reticulum] + 3-hydroxyoctadecanoyl-CoA [endoplasmic reticulum]. B-ketoacyl-CoA reductase (3-hydroxyoctadecanoyl-CoA), no gene assigned.
- H+[endoplasmic reticulum] + NADPH[endoplasmic reticulum] + trans-octadec-2-enoyl-CoA [endoplasmic reticulum] -> NADP(+)[endoplasmic reticulum] + stearoyl-CoA [endoplasmic reticulum]. trans-2-enoyl-CoA reductase (n-C18:0CoA), no gene assigned.
- H+[endoplasmic reticulum] + NADPH[endoplasmic reticulum] + trans-icos-2-enoyl-CoA [endoplasmic reticulum] -> NADP(+)[endoplasmic reticulum] + icosanoyl-CoA [endoplasmic reticulum]. trans-2-enoyl-CoA reductase (n-C20:0CoA), no gene assigned.
- H+[endoplasmic reticulum] + NADPH[endoplasmic reticulum] + trans-docos-2-enoyl-CoA [endoplasmic reticulum] -> NADP(+)[endoplasmic reticulum] + docosanoyl-CoA [endoplasmic reticulum]. trans-2-enoyl-CoA reductase (n-C22:0CoA), no gene assigned.
- H+[endoplasmic reticulum] + NADPH[endoplasmic reticulum] + trans-tetracos-2-enoyl-CoA [endoplasmic reticulum] -> NADP(+)[endoplasmic reticulum] + tetracosanoyl-CoA [endoplasmic reticulum]. trans-2-enoyl-CoA reductase (n-C24:0CoA), no gene assigned.
- H+[endoplasmic reticulum] + NADPH[endoplasmic reticulum] + trans-hexacos-2-enoyl-CoA [endoplasmic reticulum] -> NADP(+)[endoplasmic reticulum] + hexacosanoyl-CoA [endoplasmic reticulum]. trans-2-enoyl-CoA reductase (n-C26:0CoA), no gene assigned.
- hexacosanoyl-CoA [endoplasmic reticulum] + KLMA_10032_GPI_G3 [endoplasmic reticulum] -> H+[endoplasmic reticulum] + coenzyme A[endoplasmic reticulum] + KLMA_10032_GPI_G4 [endoplasmic reticulum]. KLMA_10032_GPI_C26 saturated acyl chain is transferred to the sn-2 position_Gup1p, no gene assigned.
- ceramide-3(C26) [endoplasmic reticulum] + KLMA_10032_GPI_G4 [endoplasmic reticulum] -> 1,2-diacyl-sn-glycerol[endoplasmic reticulum] + KLMA_10032_GPI_G5 [endoplasmic reticulum]. KLMA_10032_GPI_the lipid moiety is further changed to ceramide consisting of PHS with a hydroxy-C26 fatty acid_Cwh43p_Gpi7p_Mcd4p_complex, no gene assigned.
- H2O[endoplasmic reticulum] + KLMA_10032_GPI_G5 [endoplasmic reticulum] -> O-phosphoethanolamine [endoplasmic reticulum] + KLMA_10032_GPI_G6 [endoplasmic reticulum]. KLMA_10032_GPI_removes a PEtN on the second mannose_Ted1p, no gene assigned.
- 6 Glucose(3)Mannose(9)GlucoseNAc(2)-PP-dolichol [endoplasmic reticulum] + KLMA_10032_GPI_G6 [endoplasmic reticulum] -> 6 dolichyl phosphate[endoplasmic reticulum] + KLMA_10032_GPI_G6_G3M9 [endoplasmic reticulum]. KLMA_10032_GPI_G6_ERNG_NG_OSTC_complex ER N-glycosylation, no gene assigned.
- 6 H2O[endoplasmic reticulum] + KLMA_10032_GPI_G6_G3M9 [endoplasmic reticulum] -> 6 D-glucose[endoplasmic reticulum] + KLMA_10032_GPI_G6_G2M9 [endoplasmic reticulum]. KLMA_10032_GPI_G6_ERNG_FLI_NG_Cwh41p_complex ER Glycan trimming I, no gene assigned.
- 6 H2O[endoplasmic reticulum] + KLMA_10032_GPI_G6_G2M9 [endoplasmic reticulum] -> 6 D-glucose[endoplasmic reticulum] + KLMA_10032_GPI_G6_G1M9 [endoplasmic reticulum]. KLMA_10032_GPI_G6_ERNG_FLII_NG_Rot2p_complex ER Glycan trimming II, no gene assigned.
- 6 H2O[endoplasmic reticulum] + KLMA_10032_GPI_G6_G1M9 [endoplasmic reticulum] -> 6 D-glucose[endoplasmic reticulum] + KLMA_10032_GPI_G6_M9 [endoplasmic reticulum]. KLMA_10032_GPI_G6_ERNG_FLIII_NG_Rot2p_complex ER Glycan trimming III, no gene assigned.
- 6 H2O[endoplasmic reticulum] + KLMA_10032_GPI_G6_M9 [endoplasmic reticulum] -> 6 D-mannose [endoplasmic reticulum] + KLMA_10032_GPI_G6_M8 [endoplasmic reticulum]. KLMA_10032_GPI_G6_ERNG_FLIV_NG_Mns1p_complex ER demanosylation I, no gene assigned.
- H2O[endoplasmic reticulum] + GTP [endoplasmic reticulum] + KLMA_10032_GPI_G6_M8 [endoplasmic reticulum] -> H+[endoplasmic reticulum] + GDP [endoplasmic reticulum] + phosphate [endoplasmic reticulum] + KLMA_10032_GPI_G6_M8_GPI_G1_COP [endoplasmic reticulum]. KLMA_10032_GPI_G6_M8_COPII_GPI_ERGL1C_sec_Sec12p_Sar1p_Sec23p_Sec24p_Emp24p_Erp1p_Erp2p_Erv25p_Bos1p_Bet1p_complex Pre budding complex forming for GPI-anchored proteins, no gene assigned.
- KLMA_10032_GPI_G6_M8_GPI_G1_COP [endoplasmic reticulum] -> KLMA 10032 GPI G6 M8 GPI G2 COP [cytoplasm]. KLMA_10032_GPI_G6_M8_COPII_GPI_ERGLB_Sec13p_Sec31p_Sec16p_Sed4p_Sec5p_Sec17p COPII formation, no gene assigned.
- H2O [cytoplasm] + GTP [cytoplasm] + KLMA 10032 GPI G6 M8 GPI G2 COP [cytoplasm] -> H+ [cytoplasm] + phosphate [cytoplasm] + GDP [cytoplasm] + KLMA 10032 GPI G6 M8[Golgi] [Golgi]. KLMA_10032_GPI_G6_M8_COPII_GPI_ERGLB_Ypt1p_Uso1p_bug1p_Bet3p_Bet5p_Trs20p_Trs23p_Trs31p_Trs33p COPII fusion, no gene assigned.
- H+[endoplasmic reticulum] + NADPH[endoplasmic reticulum] + oxygen[endoplasmic reticulum] + ceramide-2(C26) [endoplasmic reticulum] -> NADP(+)[endoplasmic reticulum] + H2O[endoplasmic reticulum] + ceramide-3(C26) [endoplasmic reticulum]. ceramide-3 synthase (26C), no gene assigned.
- 2 H2O[endoplasmic reticulum] + KLMA_10005_GPI_G6_M9_misf_G1 [endoplasmic reticulum] -> 2 D-mannose [endoplasmic reticulum] + KLMA_10005_GPI_G6_M9_misf_G2 [endoplasmic reticulum]. KLMA_10005_GPI_G6_M9_ER demanosylation_s_ERAD3A_sec_Mns1p_complex, no gene assigned.
- 2 H2O[endoplasmic reticulum] + KLMA_10005_GPI_G6_M9_misf_G2 [endoplasmic reticulum] -> 2 D-mannose [endoplasmic reticulum] + KLMA_10005_GPI_G6_M9_misf_G3 [endoplasmic reticulum]. KLMA_10005_GPI_G6_M9_ERNG_FL_NG_Htm1p_Pdi1P complex ER demanosylation, no gene assigned.
- H2O[endoplasmic reticulum] + KLMA_10005_GPI_G6_M9_misf_G3 [endoplasmic reticulum] -> 6-O-2-O-alpha-D-mannosyl-(1-2)-{alpha-D-mannosyl-2-O-((2-aminoethyl)phosphoryl)-(1-2)-alpha-D-mannosyl-(1-6)-2-O-((2-aminoethyl)phosphoryl)-alpha-D-mannosyl-(1-4)-alpha-D-glucosaminyl}-O-inositol-P-ceramide C (C26) [endoplasmic reticulum] + KLMA_10005_GPI_G6_M9_misf_G4 [endoplasmic reticulum]. KLMA 10005 GPI G6 M9 GPImisfoldII, no gene assigned.
- KLMA_10005 [endoplasmic reticulum] + 6-O-2-O-alpha-D-mannosyl-(1-2)-{alpha-D-mannosyl-2-O-((2-aminoethyl)phosphoryl)-(1-2)-alpha-D-mannosyl-(1-6)-2-O-((2-aminoethyl)phosphoryl)-alpha-D-mannosyl-(1-4)-alpha-D-glucosaminyl}-O-inositol-P-ceramide C (C26) [endoplasmic reticulum] -> H2O[endoplasmic reticulum] + KLMA_10005_GPI_G6 [endoplasmic reticulum]. KLMA_10005_GPI_GPI transfer using sugar and lipid dispatched from misfolded GPI protein_GPIR_complex, no gene assigned.
- 140 H2O[endoplasmic reticulum] + 140 ATP [endoplasmic reticulum] + KLMA_10005_GPI_G6_M9_misf2 [endoplasmic reticulum] -> 140 H+[endoplasmic reticulum] + 140 phosphate [endoplasmic reticulum] + 140 ADP [endoplasmic reticulum] + KLMA_10005_GPI_G6_M9_misfolding_acc [endoplasmic reticulum]. KLMA 10005 GPI G6 M9 cycle accumulation sec acc kar2p complex, no gene assigned.
- 15 H2O[endoplasmic reticulum] + 15 ATP [endoplasmic reticulum] + KLMA_10008 [endoplasmic reticulum] -> 15 H+[endoplasmic reticulum] + 15 phosphate [endoplasmic reticulum] + 15 ADP [endoplasmic reticulum] + KLMA_10008_misf [endoplasmic reticulum]. KLMA 10008 ERAD misfold sec Kar2p complex, no gene assigned.
- 150 H2O[endoplasmic reticulum] + 150 ATP [endoplasmic reticulum] + KLMA_10008_misf2 [endoplasmic reticulum] -> 150 H+[endoplasmic reticulum] + 150 phosphate [endoplasmic reticulum] + 150 ADP [endoplasmic reticulum] + KLMA_10008_misfolding_acc [endoplasmic reticulum]. KLMA 10008 cycle accumulation sec acc kar2p complex, no gene assigned.
- H2O[endoplasmic reticulum] + GTP [endoplasmic reticulum] + KLMA_10008 [endoplasmic reticulum] -> H+[endoplasmic reticulum] + GDP [endoplasmic reticulum] + phosphate [endoplasmic reticulum] + KLMA_10008_COP_coated [endoplasmic reticulum]. KLMA_10008_COPII_TransM_ERGL1B_sec_Sec12p_Sar1p_Sec23p_Sec24p_Bet1p_Bos1p_complex Pre budding complex forming for soluble proteins, no gene assigned.
- KLMA_10008_COP_coated [endoplasmic reticulum] -> KLMA 10008 COP coated [cytoplasm]. KLMA_10008_COPII_common_ERGLA_Sec12p_Sar1p_Sec23p_Sec24p_Erv29p COPII formation, no gene assigned.
- H2O [cytoplasm] + GTP [cytoplasm] + KLMA 10008 COP coated [cytoplasm] -> H+ [cytoplasm] + phosphate [cytoplasm] + GDP [cytoplasm] + KLMA_10008[Golgi] [Golgi]. KLMA_10008_COPII_common_ERGLA_Ypt1p_Uso1p_bug1p_Bet3p_Bet5p_Trs20p_Trs23p_Trs31p_Trs33p COPII fusion, no gene assigned.
- H2O[endoplasmic reticulum] + KLMA_10009_G3M9 [endoplasmic reticulum] -> D-glucose[endoplasmic reticulum] + KLMA_10009_G2M9 [endoplasmic reticulum]. KLMA_10009_ERNG_FLI_NG_Cwh41p_complex ER Glycan trimming I, no gene assigned.
- H2O[endoplasmic reticulum] + KLMA_10009_G2M9 [endoplasmic reticulum] -> D-glucose[endoplasmic reticulum] + KLMA_10009_G1M9 [endoplasmic reticulum]. KLMA_10009_ERNG_FLII_NG_Rot2p_complex ER Glycan trimming II, no gene assigned.
- H2O[endoplasmic reticulum] + KLMA_10009_G1M9 [endoplasmic reticulum] -> D-glucose[endoplasmic reticulum] + KLMA_10009_M9 [endoplasmic reticulum]. KLMA_10009_ERNG_FLIII_NG_Rot2p_complex ER Glycan trimming III, no gene assigned.
- H2O[endoplasmic reticulum] + KLMA_10009_M9 [endoplasmic reticulum] -> D-mannose [endoplasmic reticulum] + KLMA_10009_M8 [endoplasmic reticulum]. KLMA_10009_ERNG_FLIV_NG_Mns1p_complex ER demanosylation I, no gene assigned.
- H2O[endoplasmic reticulum] + GTP [endoplasmic reticulum] + KLMA_10009_M8 [endoplasmic reticulum] -> H+[endoplasmic reticulum] + GDP [endoplasmic reticulum] + phosphate [endoplasmic reticulum] + KLMA_10009_M8_COP_coated [endoplasmic reticulum]. KLMA_10009_M8_COPII_TransM_ERGL1B_sec_Sec12p_Sar1p_Sec23p_Sec24p_Bet1p_Bos1p_complex Pre budding complex forming for soluble proteins, no gene assigned.
- KLMA_10009_M8_COP_coated [endoplasmic reticulum] -> KLMA 10009 M8 COP coated [cytoplasm]. KLMA_10009_M8_COPII_common_ERGLA_Sec12p_Sar1p_Sec23p_Sec24p_Erv29p COPII formation, no gene assigned.
- H2O [cytoplasm] + GTP [cytoplasm] + KLMA 10009 M8 COP coated [cytoplasm] -> H+ [cytoplasm] + phosphate [cytoplasm] + GDP [cytoplasm] + KLMA 10009 M8[Golgi] [Golgi]. KLMA_10009_M8_COPII_common_ERGLA_Ypt1p_Uso1p_bug1p_Bet3p_Bet5p_Trs20p_Trs23p_Trs31p_Trs33p COPII fusion, no gene assigned.
- 13 H2O[endoplasmic reticulum] + 13 ATP [endoplasmic reticulum] + KLMA_10009_M9 [endoplasmic reticulum] -> 13 H+[endoplasmic reticulum] + 13 phosphate [endoplasmic reticulum] + 13 ADP [endoplasmic reticulum] + KLMA_10009_M9_misf [endoplasmic reticulum]. KLMA 10009 M9 ERAD misfold sec Kar2p complex, no gene assigned.
- D-glucose [cytoplasm] <-> D-glucose[endoplasmic reticulum]. D_glucose transport, no gene assigned.
- H2O[endoplasmic reticulum] + KLMA_10009_M9_misf_G1 [endoplasmic reticulum] -> D-mannose [endoplasmic reticulum] + KLMA_10009_M9_misf_G2 [endoplasmic reticulum]. KLMA_10009_M9_ER demanosylation_s_ERAD3A_sec_Mns1p_complex, no gene assigned.
- H2O[endoplasmic reticulum] + KLMA_10009_M9_misf_G2 [endoplasmic reticulum] -> D-mannose [endoplasmic reticulum] + KLMA_10009_M9_misf_G3 [endoplasmic reticulum]. KLMA_10009_M9_ERNG_FL_NG_Htm1p_Pdi1P complex ER demanosylation, no gene assigned.
- 130 H2O[endoplasmic reticulum] + 130 ATP [endoplasmic reticulum] + KLMA_10009_M9_misf2 [endoplasmic reticulum] -> 130 H+[endoplasmic reticulum] + 130 phosphate [endoplasmic reticulum] + 130 ADP [endoplasmic reticulum] + KLMA_10009_M9_misfolding_acc [endoplasmic reticulum]. KLMA 10009 M9 cycle accumulation sec acc kar2p complex, no gene assigned.
- 15 H2O[endoplasmic reticulum] + 15 ATP [endoplasmic reticulum] + KLMA_10010 [endoplasmic reticulum] -> 15 H+[endoplasmic reticulum] + 15 phosphate [endoplasmic reticulum] + 15 ADP [endoplasmic reticulum] + KLMA_10010_misf [endoplasmic reticulum]. KLMA 10010 ERAD misfold sec Kar2p complex, no gene assigned.
- 150 H2O[endoplasmic reticulum] + 150 ATP [endoplasmic reticulum] + KLMA_10010_misf2 [endoplasmic reticulum] -> 150 H+[endoplasmic reticulum] + 150 phosphate [endoplasmic reticulum] + 150 ADP [endoplasmic reticulum] + KLMA_10010_misfolding_acc [endoplasmic reticulum]. KLMA 10010 cycle accumulation sec acc kar2p complex, no gene assigned.
- H2O[endoplasmic reticulum] + GTP [endoplasmic reticulum] + KLMA_10010 [endoplasmic reticulum] -> H+[endoplasmic reticulum] + GDP [endoplasmic reticulum] + phosphate [endoplasmic reticulum] + KLMA_10010_COP_coated [endoplasmic reticulum]. KLMA_10010_COPII_TransM_ERGL1B_sec_Sec12p_Sar1p_Sec23p_Sec24p_Bet1p_Bos1p_complex Pre budding complex forming for soluble proteins, no gene assigned.
- KLMA_10010_COP_coated [endoplasmic reticulum] -> KLMA 10010 COP coated [cytoplasm]. KLMA_10010_COPII_common_ERGLA_Sec12p_Sar1p_Sec23p_Sec24p_Erv29p COPII formation, no gene assigned.
- H2O [cytoplasm] + GTP [cytoplasm] + KLMA 10010 COP coated [cytoplasm] -> H+ [cytoplasm] + phosphate [cytoplasm] + GDP [cytoplasm] + KLMA_10010[Golgi] [Golgi]. KLMA_10010_COPII_common_ERGLA_Ypt1p_Uso1p_bug1p_Bet3p_Bet5p_Trs20p_Trs23p_Trs31p_Trs33p COPII fusion, no gene assigned.
- 2 H2O[endoplasmic reticulum] + 2 ATP [endoplasmic reticulum] + KLMA_10024 [endoplasmic reticulum] -> 2 H+[endoplasmic reticulum] + 2 phosphate [endoplasmic reticulum] + 2 ADP [endoplasmic reticulum] + KLMA_10024_misf [endoplasmic reticulum]. KLMA 10024 ERAD misfold sec Kar2p complex, no gene assigned.
- 20 H2O[endoplasmic reticulum] + 20 ATP [endoplasmic reticulum] + KLMA_10024_misf2 [endoplasmic reticulum] -> 20 H+[endoplasmic reticulum] + 20 phosphate [endoplasmic reticulum] + 20 ADP [endoplasmic reticulum] + KLMA_10024_misfolding_acc [endoplasmic reticulum]. KLMA 10024 cycle accumulation sec acc kar2p complex, no gene assigned.
- H2O[endoplasmic reticulum] + GTP [endoplasmic reticulum] + KLMA_10024 [endoplasmic reticulum] -> H+[endoplasmic reticulum] + GDP [endoplasmic reticulum] + phosphate [endoplasmic reticulum] + KLMA_10024_COP_coated [endoplasmic reticulum]. KLMA_10024_COPII_TransM_ERGL1B_sec_Sec12p_Sar1p_Sec23p_Sec24p_Bet1p_Bos1p_complex Pre budding complex forming for soluble proteins, no gene assigned.
- KLMA_10024_COP_coated [endoplasmic reticulum] -> KLMA 10024 COP coated [cytoplasm]. KLMA_10024_COPII_common_ERGLA_Sec12p_Sar1p_Sec23p_Sec24p_Erv29p COPII formation, no gene assigned.
- H2O [cytoplasm] + GTP [cytoplasm] + KLMA 10024 COP coated [cytoplasm] -> H+ [cytoplasm] + phosphate [cytoplasm] + GDP [cytoplasm] + KLMA_10024[Golgi] [Golgi]. KLMA_10024_COPII_common_ERGLA_Ypt1p_Uso1p_bug1p_Bet3p_Bet5p_Trs20p_Trs23p_Trs31p_Trs33p COPII fusion, no gene assigned.
- H2O[endoplasmic reticulum] + KLMA_10032_GPI_G2 [endoplasmic reticulum] -> oleate [endoplasmic reticulum] + KLMA_10032_GPI_G3 [endoplasmic reticulum]. KLMA_10032_GPI_removal of the unsaturated acyl chain at the sn-2 position of diacylglycerol to form lyso-GPI_Per1p, no gene assigned.
- 11 H2O[endoplasmic reticulum] + 11 ATP [endoplasmic reticulum] + KLMA_10032_GPI_G6_M9 [endoplasmic reticulum] -> 11 H+[endoplasmic reticulum] + 11 phosphate [endoplasmic reticulum] + 11 ADP [endoplasmic reticulum] + KLMA_10032_GPI_G6_M9_misf [endoplasmic reticulum]. KLMA 10032 GPI G6 M9 ERAD misfold sec Kar2p complex, no gene assigned.
- 6 H2O[endoplasmic reticulum] + KLMA_10032_GPI_G6_M9_misf_G1 [endoplasmic reticulum] -> 6 D-mannose [endoplasmic reticulum] + KLMA_10032_GPI_G6_M9_misf_G2 [endoplasmic reticulum]. KLMA_10032_GPI_G6_M9_ER demanosylation_s_ERAD3A_sec_Mns1p_complex, no gene assigned.
- 6 H2O[endoplasmic reticulum] + KLMA_10032_GPI_G6_M9_misf_G2 [endoplasmic reticulum] -> 6 D-mannose [endoplasmic reticulum] + KLMA_10032_GPI_G6_M9_misf_G3 [endoplasmic reticulum]. KLMA_10032_GPI_G6_M9_ERNG_FL_NG_Htm1p_Pdi1P complex ER demanosylation, no gene assigned.
- H2O[endoplasmic reticulum] + KLMA_10032_GPI_G6_M9_misf_G3 [endoplasmic reticulum] -> 6-O-2-O-alpha-D-mannosyl-(1-2)-{alpha-D-mannosyl-2-O-((2-aminoethyl)phosphoryl)-(1-2)-alpha-D-mannosyl-(1-6)-2-O-((2-aminoethyl)phosphoryl)-alpha-D-mannosyl-(1-4)-alpha-D-glucosaminyl}-O-inositol-P-ceramide C (C26) [endoplasmic reticulum] + KLMA_10032_GPI_G6_M9_misf_G4 [endoplasmic reticulum]. KLMA 10032 GPI G6 M9 GPImisfoldII, no gene assigned.
- 6-O-2-O-alpha-D-mannosyl-(1-2)-{alpha-D-mannosyl-2-O-((2-aminoethyl)phosphoryl)-(1-2)-alpha-D-mannosyl-(1-6)-2-O-((2-aminoethyl)phosphoryl)-alpha-D-mannosyl-(1-4)-alpha-D-glucosaminyl}-O-inositol-P-ceramide C (C26) [endoplasmic reticulum] + KLMA_10032 [endoplasmic reticulum] -> H2O[endoplasmic reticulum] + KLMA_10032_GPI_G6 [endoplasmic reticulum]. KLMA_10032_GPI_GPI transfer using sugar and lipid dispatched from misfolded GPI protein_GPIR_complex, no gene assigned.
- 110 H2O[endoplasmic reticulum] + 110 ATP [endoplasmic reticulum] + KLMA_10032_GPI_G6_M9_misf2 [endoplasmic reticulum] -> 110 H+[endoplasmic reticulum] + 110 phosphate [endoplasmic reticulum] + 110 ADP [endoplasmic reticulum] + KLMA_10032_GPI_G6_M9_misfolding_acc [endoplasmic reticulum]. KLMA 10032 GPI G6 M9 cycle accumulation sec acc kar2p complex, no gene assigned.
- 3 H2O[endoplasmic reticulum] + KLMA_10053_G3M9 [endoplasmic reticulum] -> 3 D-glucose[endoplasmic reticulum] + KLMA_10053_G2M9 [endoplasmic reticulum]. KLMA_10053_ERNG_FLI_NG_Cwh41p_complex ER Glycan trimming I, no gene assigned.
- 3 H2O[endoplasmic reticulum] + KLMA_10053_G2M9 [endoplasmic reticulum] -> 3 D-glucose[endoplasmic reticulum] + KLMA_10053_G1M9 [endoplasmic reticulum]. KLMA_10053_ERNG_FLII_NG_Rot2p_complex ER Glycan trimming II, no gene assigned.
- 3 H2O[endoplasmic reticulum] + KLMA_10053_G1M9 [endoplasmic reticulum] -> 3 D-glucose[endoplasmic reticulum] + KLMA_10053_M9 [endoplasmic reticulum]. KLMA_10053_ERNG_FLIII_NG_Rot2p_complex ER Glycan trimming III, no gene assigned.
- 3 H2O[endoplasmic reticulum] + KLMA_10053_M9 [endoplasmic reticulum] -> 3 D-mannose [endoplasmic reticulum] + KLMA_10053_M8 [endoplasmic reticulum]. KLMA_10053_ERNG_FLIV_NG_Mns1p_complex ER demanosylation I, no gene assigned.
- H2O[endoplasmic reticulum] + GTP [endoplasmic reticulum] + KLMA_10053_M8 [endoplasmic reticulum] -> H+[endoplasmic reticulum] + GDP [endoplasmic reticulum] + phosphate [endoplasmic reticulum] + KLMA_10053_M8_COP_coated [endoplasmic reticulum]. KLMA_10053_M8_COPII_TransM_ERGL1B_sec_Sec12p_Sar1p_Sec23p_Sec24p_Bet1p_Bos1p_complex Pre budding complex forming for soluble proteins, no gene assigned.
- KLMA_10053_M8_COP_coated [endoplasmic reticulum] -> KLMA 10053 M8 COP coated [cytoplasm]. KLMA_10053_M8_COPII_common_ERGLA_Sec12p_Sar1p_Sec23p_Sec24p_Erv29p COPII formation, no gene assigned.
- H2O [cytoplasm] + GTP [cytoplasm] + KLMA 10053 M8 COP coated [cytoplasm] -> H+ [cytoplasm] + phosphate [cytoplasm] + GDP [cytoplasm] + KLMA 10053 M8[Golgi] [Golgi]. KLMA_10053_M8_COPII_common_ERGLA_Ypt1p_Uso1p_bug1p_Bet3p_Bet5p_Trs20p_Trs23p_Trs31p_Trs33p COPII fusion, no gene assigned.
- 12 H2O[endoplasmic reticulum] + 12 ATP [endoplasmic reticulum] + KLMA_10053_M9 [endoplasmic reticulum] -> 12 H+[endoplasmic reticulum] + 12 phosphate [endoplasmic reticulum] + 12 ADP [endoplasmic reticulum] + KLMA_10053_M9_misf [endoplasmic reticulum]. KLMA 10053 M9 ERAD misfold sec Kar2p complex, no gene assigned.
- 3 H2O[endoplasmic reticulum] + KLMA_10053_M9_misf_G1 [endoplasmic reticulum] -> 3 D-mannose [endoplasmic reticulum] + KLMA_10053_M9_misf_G2 [endoplasmic reticulum]. KLMA_10053_M9_ER demanosylation_s_ERAD3A_sec_Mns1p_complex, no gene assigned.
- 3 H2O[endoplasmic reticulum] + KLMA_10053_M9_misf_G2 [endoplasmic reticulum] -> 3 D-mannose [endoplasmic reticulum] + KLMA_10053_M9_misf_G3 [endoplasmic reticulum]. KLMA_10053_M9_ERNG_FL_NG_Htm1p_Pdi1P complex ER demanosylation, no gene assigned.
- 120 H2O[endoplasmic reticulum] + 120 ATP [endoplasmic reticulum] + KLMA_10053_M9_misf2 [endoplasmic reticulum] -> 120 H+[endoplasmic reticulum] + 120 phosphate [endoplasmic reticulum] + 120 ADP [endoplasmic reticulum] + KLMA_10053_M9_misfolding_acc [endoplasmic reticulum]. KLMA 10053 M9 cycle accumulation sec acc kar2p complex, no gene assigned.
- 15 H2O[endoplasmic reticulum] + 15 ATP [endoplasmic reticulum] + KLMA_10071 [endoplasmic reticulum] -> 15 H+[endoplasmic reticulum] + 15 phosphate [endoplasmic reticulum] + 15 ADP [endoplasmic reticulum] + KLMA_10071_misf [endoplasmic reticulum]. KLMA 10071 ERAD misfold sec Kar2p complex, no gene assigned.
- 150 H2O[endoplasmic reticulum] + 150 ATP [endoplasmic reticulum] + KLMA_10071_misf2 [endoplasmic reticulum] -> 150 H+[endoplasmic reticulum] + 150 phosphate [endoplasmic reticulum] + 150 ADP [endoplasmic reticulum] + KLMA_10071_misfolding_acc [endoplasmic reticulum]. KLMA 10071 cycle accumulation sec acc kar2p complex, no gene assigned.
- H2O[endoplasmic reticulum] + GTP [endoplasmic reticulum] + KLMA_10071 [endoplasmic reticulum] -> H+[endoplasmic reticulum] + GDP [endoplasmic reticulum] + phosphate [endoplasmic reticulum] + KLMA_10071_COP_coated [endoplasmic reticulum]. KLMA_10071_COPII_TransM_ERGL1B_sec_Sec12p_Sar1p_Sec23p_Sec24p_Bet1p_Bos1p_complex Pre budding complex forming for soluble proteins, no gene assigned.
- KLMA_10071_COP_coated [endoplasmic reticulum] -> KLMA 10071 COP coated [cytoplasm]. KLMA_10071_COPII_common_ERGLA_Sec12p_Sar1p_Sec23p_Sec24p_Erv29p COPII formation, no gene assigned.
- H2O [cytoplasm] + GTP [cytoplasm] + KLMA 10071 COP coated [cytoplasm] -> H+ [cytoplasm] + phosphate [cytoplasm] + GDP [cytoplasm] + KLMA_10071[Golgi] [Golgi]. KLMA_10071_COPII_common_ERGLA_Ypt1p_Uso1p_bug1p_Bet3p_Bet5p_Trs20p_Trs23p_Trs31p_Trs33p COPII fusion, no gene assigned.
- 2 H2O[endoplasmic reticulum] + KLMA_10078_OG_M1_G3M9 [endoplasmic reticulum] -> 2 D-glucose[endoplasmic reticulum] + KLMA_10078_OG_M1_G2M9 [endoplasmic reticulum]. KLMA_10078_OG_M1_ERNG_FLI_NG_Cwh41p_complex ER Glycan trimming I, no gene assigned.
- 2 H2O[endoplasmic reticulum] + KLMA_10078_OG_M1_G2M9 [endoplasmic reticulum] -> 2 D-glucose[endoplasmic reticulum] + KLMA_10078_OG_M1_G1M9 [endoplasmic reticulum]. KLMA_10078_OG_M1_ERNG_FLII_NG_Rot2p_complex ER Glycan trimming II, no gene assigned.
- 2 H2O[endoplasmic reticulum] + KLMA_10078_OG_M1_G1M9 [endoplasmic reticulum] -> 2 D-glucose[endoplasmic reticulum] + KLMA_10078_OG_M1_M9 [endoplasmic reticulum]. KLMA_10078_OG_M1_ERNG_FLIII_NG_Rot2p_complex ER Glycan trimming III, no gene assigned.
- 2 H2O[endoplasmic reticulum] + KLMA_10078_OG_M1_M9 [endoplasmic reticulum] -> 2 D-mannose [endoplasmic reticulum] + KLMA_10078_OG_M1_M8 [endoplasmic reticulum]. KLMA_10078_OG_M1_ERNG_FLIV_NG_Mns1p_complex ER demanosylation I, no gene assigned.
- H2O[endoplasmic reticulum] + GTP [endoplasmic reticulum] + KLMA_10078_OG_M1_M8 [endoplasmic reticulum] -> H+[endoplasmic reticulum] + GDP [endoplasmic reticulum] + phosphate [endoplasmic reticulum] + KLMA_10078_OG_M1_M8_COP_coated [endoplasmic reticulum]. KLMA_10078_OG_M1_M8_COPII_TransM_ERGL1B_sec_Sec12p_Sar1p_Sec23p_Sec24p_Bet1p_Bos1p_complex Pre budding complex forming for soluble proteins, no gene assigned.
- KLMA_10078_OG_M1_M8_COP_coated [endoplasmic reticulum] -> KLMA 10078 OG M1 M8 COP coated [cytoplasm]. KLMA_10078_OG_M1_M8_COPII_common_ERGLA_Sec12p_Sar1p_Sec23p_Sec24p_Erv29p COPII formation, no gene assigned.
- H2O [cytoplasm] + GTP [cytoplasm] + KLMA 10078 OG M1 M8 COP coated [cytoplasm] -> H+ [cytoplasm] + phosphate [cytoplasm] + GDP [cytoplasm] + KLMA 10078 OG M1 M8[Golgi] [Golgi]. KLMA_10078_OG_M1_M8_COPII_common_ERGLA_Ypt1p_Uso1p_bug1p_Bet3p_Bet5p_Trs20p_Trs23p_Trs31p_Trs33p COPII fusion, no gene assigned.

Subsystem: Transport